Streptomycin biosynthesis - Mucilaginibacter sp. PAMC 26640
KEGG pathway mup00521
Organism: Mucilaginibacter sp. PAMC 26640 (Prokaryotes > Bacteria > Bacteroidota > Mucilaginibacter)
Derived from the reference map by orthology, which does not show that the pathway is active here.
Class: Metabolism > Biosynthesis of other secondary metabolites

Streptomycin is an aminocyclitol-aminoglycoside antibiotic produced by Streptomyces griseus. Streptomycin consists of aminocyclitol (streptidine), 6-deoxyhexose (streptose), and N-methyl-L-glucosamine moieties, which are formed by independent biosynthetic pathways. All of the moieties are derived from D-glucose. The streptidine moiety is synthesized via myo-inositol, which is then oxidized at C-1 and transaminated to give scyllo-inosamine. After phosphorylation, the compound is transamidinated by arginine. The same procedure is repeated at the C-3 position. The streptose moiety is made from D-glucose via a dTDP-glucose pathway. The exact biosynthetic route for the N-methyl-L-glucosamine moiety is unknown, though the biosynthetic gene cluster have been proposed.

[dTDP-L-Rha biosynthesis, Glc-1P => dTDP-L-Rha (module M00793, complete in this genome)]
Step 1: D-Glucose 1-phosphate => dTDP-glucose. dTTP + D-Glucose 1-phosphate <=> Diphosphate + dTDP-glucose (R02328, EC 2.7.7.24). Catalysed by glucose-1-phosphate thymidylyltransferase: A0256_10090.
Step 2: dTDP-glucose => dTDP-4-oxo-6-deoxy-D-glucose. dTDP-glucose <=> dTDP-4-oxo-6-deoxy-D-glucose + H2O (R06513, EC 4.2.1.46). Catalysed by dTDP-glucose 4,6-dehydratase: A0256_02330, A0256_02340.
Step 3: dTDP-4-oxo-6-deoxy-D-glucose <=> dTDP-4-dehydro-beta-L-rhamnose (R06514, EC 5.1.3.13). Catalysed by dTDP-4-dehydrorhamnose 3,5-epimerase: A0256_01835.
Step 4: dTDP-4-dehydro-beta-L-rhamnose => dTDP-L-rhamnose. dTDP-L-rhamnose + NADP+ <=> dTDP-4-dehydro-beta-L-rhamnose + NADPH + H+ (R02777, EC 1.1.1.133). Catalysed by dTDP-4-dehydrorhamnose reductase: A0256_10085.

[Further reactions]
* D-Glucose 1-phosphate <=> D-Glucose 6-phosphate (R08639, EC 5.4.2.2). Catalysed by phosphoglucomutase: A0256_23870.
* D-Glucose 6-phosphate <=> 1D-myo-Inositol 3-phosphate (R07324, EC 5.5.1.4). Catalysed by myo-inositol-1-phosphate synthase: A0256_14990.
* 1D-myo-Inositol 3-phosphate => myo-Inositol. 1D-myo-Inositol 3-phosphate + H2O <=> myo-Inositol + Orthophosphate (R01187, EC 3.1.3.25). Catalysed by myo-inositol-1(or 4)-monophosphatase: A0256_16980.

[Compounds on the reference map, across all species]
D-Glucose; D-Glucose 6-phosphate; D-Glucose 1-phosphate; myo-Inositol; Streptomycin; dTDP-4-dehydro-beta-L-rhamnose; 2,4,6/3,5-Pentahydroxycyclohexanone; dTDP-glucose; Streptidine 6-phosphate; Streptomycin 6-phosphate; 1-Amino-1-deoxy-scyllo-inositol; Dihydrostreptomycin 6-phosphate; 1-Amino-1-deoxy-scyllo-inositol 4-phosphate; 1-Guanidino-1-deoxy-scyllo-inositol 4-phosphate; 1D-1-Guanidino-3-amino-1,3-dideoxy-scyllo-inositol; dTDP-L-rhamnose; dTDP-L-dihydrostreptose; 1D-myo-Inositol 3-phosphate; 1-Guanidino-1-deoxy-scyllo-inositol; 1D-1-Guanidino-1-deoxy-3-dehydro-scyllo-inositol; O-(1->4)-alpha-L-Dihydrostreptosyl-streptidine 6-phosphate; NDP-N-methyl-L-glucosamine; N1-Amidinostreptamine 6-phosphate; dTDP-4-oxo-6-deoxy-D-glucose

[Modules complete in this genome]
* dTDP-L-Rha biosynthesis, Glc-1P => dTDP-L-Rha (M00793)

[Related pathways]
* Polyketide sugar unit biosynthesis
